A KEGG organism pathway
Organism: Shewanella marisflavi (Prokaryotes > Bacteria > other Gammaproteobacteria > Shewanella) (part 5 of 8)
Projected from a reference pathway through KEGG orthologs, so not all of it need apply to this organism.

## Reaction sequence 70 (genes listed for only part of it)
Step 5: From the product of step 3: Glyoxylate + L-Glutamate <=> 2-Oxoglutarate + Glycine. Glycine + 2-Oxoglutarate <=> Glyoxylate + L-Glutamate (R00372, EC 2.6.1.44). Catalysed by alanine-glyoxylate transaminase / serine-glyoxylate transaminase / serine-pyruvate transaminase: CFF01_01435.
* Alternative to step 5: Glyoxylate <=> Glycine. L-Alanine + Glyoxylate <=> Pyruvate + Glycine (R00369, EC 2.6.1.44). Catalysed by alanine-glyoxylate transaminase / serine-glyoxylate transaminase / serine-pyruvate transaminase: CFF01_01435.
Step 6: Glycine <=> L-Serine. Reaction R00945 (glyA), as in step 1 of reaction sequence 40.
Step 7: L-Serine + Glyoxylate <=> Hydroxypyruvate + Glycine. Reaction R00588 (CFF01_01435), as in step 2 of reaction sequence 68.
Step 8: Hydroxypyruvate <=> D-Glycerate. Reaction R01388 (CFF01_15070), as in step 3 of reaction sequence 68.
Step 9: D-Glycerate <=> 3-Phospho-D-glycerate. Reaction R01514. No gene is listed for this step.
Step 10: From the product of step 7: Glycine <=> Ammonia. Reaction R01221 (CFF01_04025, lpdA, gcvT, gcvH), as in step 4 of reaction sequence 44.

## Reaction sequence 71 (genes listed for only part of it)
Step 1: L-Glutamyl-tRNA(Glu) <=> (S)-4-Amino-5-oxopentanoate. Reaction R04109 (CFF01_04895), as in step 2 of reaction sequence 8.
Step 2: (S)-4-Amino-5-oxopentanoate <=> 5-Aminolevulinate. Reaction R02272 (hemL), as in step 3 of reaction sequence 8.
Step 3: 5-Aminolevulinate <=> Porphobilinogen. Reaction R00036 (CFF01_16665), as in step 4 of reaction sequence 8.
Step 4: Porphobilinogen <=> Hydroxymethylbilane. Reaction R00084 (CFF01_01560), as in step 5 of reaction sequence 8.
Step 5: Hydroxymethylbilane <=> Uroporphyrinogen III. Reaction R03165 (CFF01_01555), as in step 6 of reaction sequence 8.
Step 6: Uroporphyrinogen III <=> Precorrin 2. 2 S-Adenosyl-L-methionine + Uroporphyrinogen III <=> 2 S-Adenosyl-L-homocysteine + Precorrin 2 (R03194, EC 2.1.1.107). Catalysed by uroporphyrin-III C-methyltransferase: cobA (CFF01_03235), cobA (CFF01_18885); uroporphyrin-III C-methyltransferase: CFF01_01550.
Step 7: Precorrin 2 <=> Sirohydrochlorin. Precorrin 2 + NAD+ <=> Sirohydrochlorin + NADH + H+ (R03947, EC 1.3.1.76). Catalysed by precorrin-2 dehydrogenase: CFF01_07665.
Step 8: Sirohydrochlorin <=> Siroheme. Reaction R02864. No gene is listed for this step.

## Reaction sequence 72 (genes listed for only part of it)
Step 1: GTP <=> Formamidopyrimidine nucleoside triphosphate. Reaction R00428 (CFF01_17160), as in step 1 of reaction sequence 4.
Step 2: Formamidopyrimidine nucleoside triphosphate <=> 2,5-Diaminopyrimidine nucleoside triphosphate. Reaction R05046 (CFF01_17160), as in step 2 of reaction sequence 4.
Step 3: 2,5-Diaminopyrimidine nucleoside triphosphate <=> 2,5-Diamino-6-(5'-triphosphoryl-3',4'-trihydroxy-2'-oxopentyl)-amino-4-oxopyrimidine. Reaction R05048 (CFF01_17160), as in step 3 of reaction sequence 4.
Step 4: 2,5-Diamino-6-(5'-triphosphoryl-3',4'-trihydroxy-2'-oxopentyl)-amino-4-oxopyrimidine <=> 7,8-Dihydroneopterin 3'-triphosphate. Reaction R04639 (CFF01_17160), as in step 4 of reaction sequence 4.
Step 5: 7,8-Dihydroneopterin 3'-triphosphate <=> 6-Carboxy-5,6,7,8-tetrahydropterin. Reaction R09959. No gene is listed for this step.
Step 6: 6-Carboxy-5,6,7,8-tetrahydropterin <=> 7-Carboxy-7-carbaguanine. 6-Carboxy-5,6,7,8-tetrahydropterin <=> 7-Carboxy-7-carbaguanine + Ammonia (R10002, EC 4.3.99.3). Catalysed by 7-carboxy-7-deazaguanine synthase: CFF01_09005.
Step 7: 7-Carboxy-7-carbaguanine <=> 7-Cyano-7-carbaguanine. 2 ATP + Ammonia + 7-Carboxy-7-carbaguanine <=> 2 AMP + 2 Diphosphate + 7-Cyano-7-carbaguanine (R09978, EC 6.3.4.20). Catalysed by 7-cyano-7-deazaguanine synthase: CFF01_09000.
Step 8: 7-Cyano-7-carbaguanine <=> 7-Aminomethyl-7-carbaguanine. 7-Aminomethyl-7-carbaguanine + 2 NADP+ <=> 7-Cyano-7-carbaguanine + 2 NADPH + 2 H+ (R07605, EC 1.7.1.13). Catalysed by 7-cyano-7-deazaguanine reductase: CFF01_06045.

## Reaction sequence 73
Step 1: L-Glutamine <=> Carbamoyl phosphate. 2 ATP + L-Glutamine + HCO3- + H2O <=> 2 ADP + Orthophosphate + L-Glutamate + Carbamoyl phosphate (R00575, EC 6.3.5.5). Catalysed by carbamoyl-phosphate synthase large subunit: carB (CFF01_05200); carbamoyl-phosphate synthase small subunit: CFF01_05195.
Step 2: Carbamoyl phosphate <=> N-Carbamoyl-L-aspartate. Carbamoyl phosphate + L-Aspartate <=> Orthophosphate + N-Carbamoyl-L-aspartate (R01397, EC 2.1.3.2). Catalysed by aspartate carbamoyltransferase catalytic subunit: CFF01_14345.
Step 3: N-Carbamoyl-L-aspartate <=> (S)-Dihydroorotate. (S)-Dihydroorotate + H2O <=> N-Carbamoyl-L-aspartate (R01993, EC 3.5.2.3). Catalysed by dihydroorotase: CFF01_03480.
Step 4: (S)-Dihydroorotate <=> Orotate. (S)-Dihydroorotate + Quinone <=> Orotate + Hydroquinone (R01868, EC 1.3.5.2). Catalysed by dihydroorotate dehydrogenase: CFF01_10345.
Step 5: Orotate + 5-Phospho-alpha-D-ribose 1-diphosphate <=> Orotidine 5'-phosphate. Orotidine 5'-phosphate + Diphosphate <=> Orotate + 5-Phospho-alpha-D-ribose 1-diphosphate (R01870, EC 2.4.2.10). Catalysed by orotate phosphoribosyltransferase: CFF01_17165.
Step 6: Orotidine 5'-phosphate <=> UMP. Orotidine 5'-phosphate <=> UMP + CO2 (R00965, EC 4.1.1.23). Catalysed by orotidine-5'-phosphate decarboxylase: pyrF (CFF01_09545).

## Reaction sequence 74
Step 1: L-Valine <=> 3-Methyl-2-oxobutanoic acid. Reaction R01214 (CFF01_01355, CFF01_01420), as in step 5 of reaction sequence 7.
Step 2: 3-Methyl-2-oxobutanoic acid <=> 2-Dehydropantoate. 5,10-Methylenetetrahydrofolate + 3-Methyl-2-oxobutanoic acid + H2O <=> Tetrahydrofolate + 2-Dehydropantoate (R01226, EC 2.1.2.11). Catalysed by 3-methyl-2-oxobutanoate hydroxymethyltransferase: panB (CFF01_15760).
Step 3: 2-Dehydropantoate <=> (R)-Pantoate. (R)-Pantoate + NADP+ <=> 2-Dehydropantoate + NADPH + H+ (R02472, EC 1.1.1.169). Catalysed by 2-dehydropantoate 2-reductase: CFF01_04980.
Step 4: New starting compound: L-Aspartate <=> beta-Alanine. L-Aspartate <=> beta-Alanine + CO2 (R00489, EC 4.1.1.11). Catalysed by aspartate 1-decarboxylase: CFF01_06615.
Step 5: (R)-Pantoate + beta-Alanine <=> Pantothenate. ATP + (R)-Pantoate + beta-Alanine <=> AMP + Diphosphate + Pantothenate (R02473, EC 6.3.2.1). Catalysed by pantoate--beta-alanine ligase: CFF01_15765.

## Reaction sequence 75 (genes listed for only part of it)
Step 1: Nitrate <=> Nitrite. Reaction R00798 (CFF01_18890, CFF01_10540, CFF01_14855, CFF01_10535, CFF01_14870), as in step 1 of reaction sequence 45.
* Alternative to step 1: Nitrate <=> Nitrite. Reaction R03071 (CFF01_10540, CFF01_14855), as in step 1 of reaction sequence 45.
Step 2: Nitrite <=> Nitric oxide. Nitric oxide + H2O + Ferricytochrome c <=> Nitrite + Ferrocytochrome c + H+ (R00783, EC 1.7.2.1). Catalysed by nitrite reductase (NO-forming): nirK (CFF01_16430). Alternatively: Nitric oxide + H2O + Oxidized azurin <=> Nitrite + Reduced azurin + H+ (R00785, EC 1.7.2.1). Catalysed by nitrite reductase (NO-forming): nirK.
Step 3: Nitric oxide <=> Nitrous oxide. 2 Nitric oxide + 2 Ferrocytochrome c + 2 H+ <=> Nitrous oxide + 2 Ferricytochrome c + H2O (R00294, EC 1.7.2.5). Catalysed by nitric oxide reductase subunit B: CFF01_03160.
Step 4: Nitrous oxide <=> Nitrogen. Reaction R02804. No gene is listed for this step.

## Reaction sequence 76 (genes listed for only part of it)
Step 1: Sedoheptulose 7-phosphate <=> D-glycero-beta-D-manno-Heptose 7-phosphate (R05645, EC 5.3.1.28). Catalysed by D-sedoheptulose 7-phosphate isomerase: CFF01_01135.
Step 2: D-glycero-beta-D-manno-Heptose 7-phosphate <=> D-glycero-beta-D-manno-Heptose 1,7-bisphosphate. ATP + D-glycero-beta-D-manno-Heptose 7-phosphate <=> ADP + D-glycero-beta-D-manno-Heptose 1,7-bisphosphate (R05646, EC 2.7.1.167). Catalysed by D-beta-D-heptose 7-phosphate kinase / D-beta-D-heptose 1-phosphate adenosyltransferase: CFF01_03170.
Step 3: D-glycero-beta-D-manno-Heptose 1,7-bisphosphate <=> D-glycero-beta-D-manno-Heptose 1-phosphate. D-glycero-beta-D-manno-Heptose 1,7-bisphosphate + H2O <=> D-glycero-beta-D-manno-Heptose 1-phosphate + Orthophosphate (R05647, EC 3.1.3.82). Catalysed by D-glycero-D-manno-heptose 1,7-bisphosphate phosphatase: CFF01_07520.
Step 4: D-glycero-beta-D-manno-Heptose 1-phosphate <=> ADP-D-glycero-beta-D-manno-heptose. ATP + D-glycero-beta-D-manno-Heptose 1-phosphate <=> Diphosphate + ADP-D-glycero-beta-D-manno-heptose (R05644, EC 2.7.7.70). Catalysed by D-beta-D-heptose 7-phosphate kinase / D-beta-D-heptose 1-phosphate adenosyltransferase: CFF01_03170.
Step 5: ADP-D-glycero-beta-D-manno-heptose <=> ADP-L-glycero-beta-D-manno-heptose. Reaction R05176. No gene is listed for this step.

## Reaction sequence 77 (genes listed for only part of it)
Step 1: Acetyl-CoA <=> Malonyl-CoA. ATP + Acetyl-CoA + HCO3- <=> ADP + Orthophosphate + Malonyl-CoA (R00742, EC 6.4.1.2). Catalysed by acetyl-CoA carboxylase, biotin carboxylase subunit: accC (CFF01_16575); acetyl-CoA carboxylase biotin carboxyl carrier protein: accB (CFF01_16570).
Step 2: Malonyl-CoA <=> Malonyl-[acyl-carrier protein]. Malonyl-CoA + Acyl-carrier protein <=> CoA + Malonyl-[acyl-carrier protein] (R01626, EC 2.3.1.39). Catalysed by [acyl-carrier-protein] S-malonyltransferase: fabD (CFF01_11330).
Step 3: From the substrate of step 1: Acetyl-CoA <=> Acetyl-[acyl-carrier protein]. Reaction R01624. No gene is listed for this step.
Step 4: Acetyl-[acyl-carrier protein] + Malonyl-[acyl-carrier protein] <=> Acetoacetyl-[acp]. Reaction R04355 (CFF01_07255, CFF01_17320, fabF, CFF01_17335), as in step 1 of reaction sequence 1.
* Alternative to steps 3-4: Acetyl-CoA + Malonyl-[acyl-carrier protein] <=> Acetoacetyl-[acp]. Acetyl-CoA + Malonyl-[acyl-carrier protein] <=> Acetoacetyl-[acp] + CoA + CO2 (R10707, EC 2.3.1.180). Catalysed by 3-oxoacyl-[acyl-carrier-protein] synthase III: CFF01_07475, CFF01_11335.

## Reaction sequence 78 (genes listed for only part of it)
Step 1: L-Arginine <=> N2-Succinyl-L-arginine. Succinyl-CoA + L-Arginine <=> CoA + N2-Succinyl-L-arginine (R00832, EC 2.3.1.109). Catalysed by arginine N-succinyltransferase: astA (CFF01_02840).
Step 2: N2-Succinyl-L-arginine <=> N2-Succinyl-L-ornithine. N2-Succinyl-L-arginine + 2 H2O <=> N2-Succinyl-L-ornithine + CO2 + 2 Ammonia (R04189, EC 3.5.3.23). Catalysed by succinylarginine dihydrolase: astB (CFF01_08100).
Step 3: N2-Succinyl-L-ornithine <=> N-Succinyl-L-glutamate 5-semialdehyde. Reaction R04217. No gene is listed for this step.
Step 4: N-Succinyl-L-glutamate 5-semialdehyde <=> N-Succinyl-L-glutamate. N-Succinyl-L-glutamate 5-semialdehyde + NAD+ + H2O <=> N-Succinyl-L-glutamate + NADH + H+ (R05049, EC 1.2.1.71). Catalysed by succinylglutamic semialdehyde dehydrogenase: astD (CFF01_02845).
Step 5: N-Succinyl-L-glutamate <=> L-Glutamate. N-Succinyl-L-glutamate + H2O <=> L-Glutamate + Succinate (R00411, EC 3.5.1.96). Catalysed by succinylglutamate desuccinylase: astE (CFF01_09725).

## Reaction sequence 79 (genes listed for only part of it)
Step 1: AMP <=> IMP. Reaction R00181. No gene is listed for this step.
Step 2: IMP <=> Inosine. IMP + H2O <=> Inosine + Orthophosphate (R01126, EC 3.1.3.5, 3.1.3.-). Catalysed by 5'-nucleotidase: CFF01_13040; 5'-nucleotidase: CFF01_11790; 5'/3'-nucleotidase: CFF01_13345; 5'-nucleotidase / UDP-sugar diphosphatase: ushA (CFF01_08580), ushA (CFF01_14785); GMP/IMP 5'-nucleotidase: CFF01_00595.
Step 3: From the substrate of step 1: AMP <=> Adenosine. AMP + H2O <=> Adenosine + Orthophosphate (R00183, EC 3.1.3.5). Catalysed by 5'-nucleotidase: CFF01_13040; 5'-nucleotidase: CFF01_11790; 5'/3'-nucleotidase: CFF01_13345; 5'-nucleotidase / UDP-sugar diphosphatase: ushA.
Step 4: Adenosine <=> Inosine. Adenosine + H2O <=> Inosine + Ammonia (R01560, EC 3.5.4.4). Catalysed by adenosine deaminase: CFF01_18435; purine-nucleoside/S-methyl-5'-thioadenosine phosphorylase / adenosine deaminase: CFF01_04535.
Step 5: Inosine <=> Hypoxanthine. Inosine + Orthophosphate <=> Hypoxanthine + alpha-D-Ribose 1-phosphate (R01863, EC 2.4.2.1). Catalysed by purine-nucleoside phosphorylase: CFF01_14900; purine-nucleoside phosphorylase: deoD (CFF01_01820), deoD (CFF01_05340); purine-nucleoside/S-methyl-5'-thioadenosine phosphorylase / adenosine deaminase: CFF01_04535.
Step 6: Hypoxanthine <=> Xanthine. Reaction R01768 or R01769. No gene is listed for this step.
Step 7: Xanthine <=> Urate. Reaction R02103 or R02107. No gene is listed for this step.

## Reaction sequence 80 (genes listed for only part of it)
Step 1: L-Glutamate <=> 4-Aminobutanoate. Reaction R00261. No gene is listed for this step.
Step 2: 4-Aminobutanoate <=> Succinate semialdehyde. 4-Aminobutanoate + 2-Oxoglutarate <=> Succinate semialdehyde + L-Glutamate (R01648, EC 2.6.1.19). Catalysed by 4-aminobutyrate aminotransferase / (S)-3-amino-2-methylpropionate transaminase / 5-aminovalerate transaminase: gabT (CFF01_15885).
Step 3: Succinate semialdehyde <=> Succinate. Succinate semialdehyde + NAD+ + H2O <=> Succinate + NADH + H+ (R00713, EC 1.2.1.16). Catalysed by succinate-semialdehyde dehydrogenase / glutarate-semialdehyde dehydrogenase: gabD (CFF01_15890). Alternatively: Succinate semialdehyde + NADP+ + H2O <=> Succinate + NADPH + H+ (R00714, EC 1.2.1.16, 1.2.1.79). Catalysed by succinate-semialdehyde dehydrogenase / glutarate-semialdehyde dehydrogenase: gabD.

## Reaction sequence 81 (genes listed for only part of it)
Step 1: Putrescine <=> gamma-L-Glutamylputrescine. Reaction R07414. No gene is listed for this step.
Step 2: gamma-L-Glutamylputrescine <=> gamma-Glutamyl-gamma-aminobutyraldehyde. gamma-L-Glutamylputrescine + H2O + Oxygen <=> gamma-Glutamyl-gamma-aminobutyraldehyde + Ammonia + Hydrogen peroxide (R07415, EC 1.4.3.-). Catalysed by gamma-glutamylputrescine oxidase: CFF01_11640, CFF01_14495, CFF01_14540.
Step 3: gamma-Glutamyl-gamma-aminobutyraldehyde <=> 4-(L-gamma-Glutamylamino)butanoate. gamma-Glutamyl-gamma-aminobutyraldehyde + NAD+ + H2O <=> 4-(L-gamma-Glutamylamino)butanoate + NADH + H+ (R07417, EC 1.2.1.99). Catalysed by 4-(gamma-glutamylamino)butanal dehydrogenase: CFF01_14550. Alternatively: gamma-Glutamyl-gamma-aminobutyraldehyde + NADP+ + H2O <=> 4-(L-gamma-Glutamylamino)butanoate + NADPH + H+ (R07418, EC 1.2.1.99). Catalysed by 4-(gamma-glutamylamino)butanal dehydrogenase: CFF01_14550.
Step 4: 4-(L-gamma-Glutamylamino)butanoate <=> 4-Aminobutanoate. Reaction R07419. No gene is listed for this step.

## Reaction sequence 82 (genes listed for only part of it)
Step 1: Pyruvate <=> (R)-2-Methylmalate. Reaction R07399. No gene is listed for this step.
Step 2: (R)-2-Methylmalate <=> 2-Methylmaleate. (R)-2-Methylmalate <=> 2-Methylmaleate + H2O (R03896, EC 4.2.1.35). Catalysed by 3-isopropylmalate/(R)-2-methylmalate dehydratase large subunit: leuC; 3-isopropylmalate/(R)-2-methylmalate dehydratase small subunit: leuD.
Step 3: 2-Methylmaleate <=> D-erythro-3-Methylmalate. 2-Methylmaleate + H2O <=> D-erythro-3-Methylmalate (R03898, EC 4.2.1.35). Catalysed by 3-isopropylmalate/(R)-2-methylmalate dehydratase large subunit: leuC; 3-isopropylmalate/(R)-2-methylmalate dehydratase small subunit: leuD.
Step 4: D-erythro-3-Methylmalate <=> 2-Oxobutanoate. 2-Oxobutanoate + CO2 + NADH + H+ <=> D-erythro-3-Methylmalate + NAD+ (R00994, EC 1.1.1.85). Catalysed by 3-isopropylmalate dehydrogenase: leuB.

## Reaction sequence 83 (genes listed for only part of it)
Step 1: D-Galactose <=> alpha-D-Galactose (R10619, EC 5.1.3.3). Catalysed by aldose 1-epimerase: CFF01_16105.
Step 2: alpha-D-Galactose <=> alpha-D-Galactose 1-phosphate. ATP + alpha-D-Galactose <=> ADP + alpha-D-Galactose 1-phosphate (R01092, EC 2.7.1.6). Catalysed by galactokinase: galK (CFF01_16100).
Step 3: alpha-D-Galactose 1-phosphate + UDP-glucose <=> UDP-alpha-D-galactose + D-Glucose 1-phosphate. Reaction R00955. No gene is listed for this step.
Step 4: UDP-alpha-D-galactose <=> UDP-glucose. Reaction R00291 (galE), as in step 1 of reaction sequence 63.

## Reaction sequence 84 (genes listed for only part of it)
Step 1: L-Methionine <=> S-Adenosyl-L-methionine. Reaction R00177 (CFF01_03625, CFF01_16470), as in step 1 of reaction sequence 69.
Step 2: S-Adenosyl-L-methionine <=> S-Adenosyl-L-homocysteine. Reaction R10404. No gene is listed for this step.
Step 3: S-Adenosyl-L-homocysteine <=> S-Ribosyl-L-homocysteine. S-Adenosyl-L-homocysteine + H2O <=> S-Ribosyl-L-homocysteine + Adenine (R00194, EC 3.2.2.9). Catalysed by adenosylhomocysteine nucleosidase: mtnN.
Step 4: S-Ribosyl-L-homocysteine <=> L-Homocysteine. S-Ribosyl-L-homocysteine <=> (S)-4,5-Dihydroxypentane-2,3-dione + L-Homocysteine (R01291, EC 4.4.1.21). Catalysed by S-ribosylhomocysteine lyase: CFF01_05045.
Step 5: L-Homocysteine <=> L-Cystathionine. Reaction R10305. No gene is listed for this step.
Step 6: L-Cystathionine <=> L-Cysteine. Reaction R01001. No gene is listed for this step.

## Reaction sequence 85 (genes listed for only part of it)
Step 1: 5-(2-Hydroxyethyl)-4-methylthiazole <=> 4-Methyl-5-(2-phosphooxyethyl)thiazole. Reaction R04448. No gene is listed for this step.
Step 2: New starting compound: 4-Amino-5-hydroxymethyl-2-methylpyrimidine <=> 4-Amino-2-methyl-5-(phosphooxymethyl)pyrimidine. ATP + 4-Amino-5-hydroxymethyl-2-methylpyrimidine <=> ADP + 4-Amino-2-methyl-5-(phosphooxymethyl)pyrimidine (R03471, EC 2.7.1.49). Catalysed by hydroxymethylpyrimidine kinase / phosphomethylpyrimidine kinase / thiamine-phosphate diphosphorylase: CFF01_08805.
Step 3: 4-Amino-2-methyl-5-(phosphooxymethyl)pyrimidine <=> 4-Amino-5-hydroxymethyl-2-methylpyrimidine diphosphate. Reaction R04509 (CFF01_08805), as in step 7 of reaction sequence 18.
Step 4: 4-Amino-5-hydroxymethyl-2-methylpyrimidine diphosphate + 4-Methyl-5-(2-phosphooxyethyl)thiazole <=> Thiamin monophosphate. 4-Amino-5-hydroxymethyl-2-methylpyrimidine diphosphate + 4-Methyl-5-(2-phosphooxyethyl)thiazole <=> Diphosphate + Thiamin monophosphate (R03223, EC 2.5.1.3). Catalysed by hydroxymethylpyrimidine kinase / phosphomethylpyrimidine kinase / thiamine-phosphate diphosphorylase: CFF01_08805.

## Reaction sequence 86 (genes listed for only part of it)
Step 1: D-Fructose 6-phosphate <=> D-Mannose 6-phosphate. Reaction R00772. No gene is listed for this step.
Step 2: D-Mannose 6-phosphate <=> D-Mannose 1-phosphate (R01818, EC 5.4.2.8). Catalysed by phosphomannomutase: CFF01_06590, CFF01_12420.
Step 3: D-Mannose 1-phosphate <=> GDP-mannose. GTP + D-Mannose 1-phosphate <=> Diphosphate + GDP-mannose (R00885, EC 2.7.7.13). Catalysed by mannose-1-phosphate guanylyltransferase: CFF01_12425.
Step 4: GDP-mannose <=> GDP-4-dehydro-6-deoxy-D-mannose. Reaction R00888 (gmd), as in step 1 of reaction sequence 62.
Step 5: GDP-4-dehydro-6-deoxy-D-mannose <=> GDP-4-amino-4,6-dideoxy-alpha-D-mannose. Reaction R10460. No gene is listed for this step.

## Reaction sequence 87 (genes listed for only part of it)
Step 1: Dimethylallyl diphosphate + Isopentenyl diphosphate <=> Geranyl diphosphate. Dimethylallyl diphosphate + Isopentenyl diphosphate <=> Diphosphate + Geranyl diphosphate (R01658, EC 2.5.1.1). Catalysed by farnesyl diphosphate synthase: CFF01_05545.
Step 2: Geranyl diphosphate + Isopentenyl diphosphate <=> trans,trans-Farnesyl diphosphate. Geranyl diphosphate + Isopentenyl diphosphate <=> Diphosphate + trans,trans-Farnesyl diphosphate (R02003, EC 2.5.1.10). Catalysed by farnesyl diphosphate synthase: CFF01_05545.
Step 3: trans,trans-Farnesyl diphosphate + Isopentenyl diphosphate <=> Geranylgeranyl diphosphate. Reaction R02061. No gene is listed for this step.

## Reaction sequence 88 (genes listed for only part of it)
Step 1: Triacylglycerol <=> 1,2-Diacyl-sn-glycerol. Triacylglycerol + H2O <=> 1,2-Diacyl-sn-glycerol + Fatty acid (R02250, EC 3.1.1.3). Catalysed by triacylglycerol lipase: CFF01_16375.
Step 2: 1,2-Diacyl-sn-glycerol <=> 1-Acylglycerol. 1,2-Diacyl-sn-glycerol + H2O <=> 1-Acylglycerol + Fatty acid (R02687, EC 3.1.1.3). Catalysed by triacylglycerol lipase: CFF01_16375.
Step 3: 1-Acylglycerol <=> Glycerol. Reaction R01351. No gene is listed for this step.

## Reaction sequence 89
Step 1: Starch <=> D-Glucose 1-phosphate. Starch + Orthophosphate <=> Amylose + D-Glucose 1-phosphate (R02111, EC 2.4.1.1). Catalysed by glycogen phosphorylase: CFF01_13540; 4-alpha-glucanotransferase: malQ (CFF01_13555).
Step 2: D-Glucose 1-phosphate <=> D-Glucose 6-phosphate (R08639, EC 5.4.2.2). Catalysed by phosphoglucomutase: CFF01_09740.

## Reaction sequence 90 (genes listed for only part of it)
Step 1: GMP <=> Guanosine. GMP + H2O <=> Guanosine + Orthophosphate (R01227, EC 3.1.3.5, 3.1.3.-). Catalysed by 5'-nucleotidase: CFF01_13040; 5'-nucleotidase: CFF01_11790; 5'/3'-nucleotidase: CFF01_13345; 5'-nucleotidase / UDP-sugar diphosphatase: ushA; GMP/IMP 5'-nucleotidase: CFF01_00595.
Step 2: Guanosine <=> Guanine. Guanosine + Orthophosphate <=> Guanine + alpha-D-Ribose 1-phosphate (R02147, EC 2.4.2.1). Catalysed by purine-nucleoside phosphorylase: CFF01_14900; purine-nucleoside phosphorylase: deoD; purine-nucleoside/S-methyl-5'-thioadenosine phosphorylase / adenosine deaminase: CFF01_04535.
Step 3: Guanine <=> Xanthine. Reaction R01676. No gene is listed for this step.
Step 4: Xanthine <=> Urate. Reaction R02103 or R02107. No gene is listed for this step.

## Reaction sequence 91 (genes listed for only part of it)
Step 1: Sedoheptulose 7-phosphate <=> D-glycero-alpha-D-manno-Heptose 7-phosphate (R09769, EC 5.3.1.28). Catalysed by D-sedoheptulose 7-phosphate isomerase: CFF01_01135.
Step 2: D-glycero-alpha-D-manno-Heptose 7-phosphate <=> D-glycero-alpha-D-manno-Heptose 1,7-bisphosphate. Reaction R09770. No gene is listed for this step.
Step 3: D-glycero-alpha-D-manno-Heptose 1,7-bisphosphate <=> D-glycero-alpha-D-manno-Heptose 1-phosphate. D-glycero-alpha-D-manno-Heptose 1,7-bisphosphate + H2O <=> D-glycero-alpha-D-manno-Heptose 1-phosphate + Orthophosphate (R09771, EC 3.1.3.83). Catalysed by D-glycero-D-manno-heptose 1,7-bisphosphate phosphatase: CFF01_07520.
Step 4: D-glycero-alpha-D-manno-Heptose 1-phosphate <=> GDP-D-glycero-alpha-D-manno-heptose. Reaction R09772. No gene is listed for this step.

## Further reactions
* 3-Hydroxypropionyl-CoA <=> Propenoyl-CoA. 3-Hydroxypropionyl-CoA <=> Propenoyl-CoA + H2O (R03045, EC 4.2.1.17). Catalysed by enoyl-CoA hydratase: CFF01_02730; 3-hydroxyacyl-CoA dehydrogenase / enoyl-CoA hydratase / 3-hydroxybutyryl-CoA epimerase: fadJ; 3-hydroxyacyl-CoA dehydrogenase / enoyl-CoA hydratase / 3-hydroxybutyryl-CoA epimerase / enoyl-CoA isomerase: fadB.
* Propenoyl-CoA <=> Propanoyl-CoA. Propanoyl-CoA + NADP+ <=> Propenoyl-CoA + NADPH + H+ (R00919, EC 1.3.1.-). Catalysed by acrylyl-CoA reductase (NADPH): CFF01_17695.
* 7,9,12-Octaketide intermediate 3 <=> Octaketide bicyclic intermediate. 7,9,12-Octaketide intermediate 3 <=> Octaketide bicyclic intermediate + H2O (R09305, EC 4.-.-.-). Catalysed by cyclase: CFF01_11115.
* Acetaldehyde <=> Acetyl-CoA. Acetaldehyde + CoA + NAD+ <=> Acetyl-CoA + NADH + H+ (R00228, EC 1.2.1.10). Catalysed by acetaldehyde dehydrogenase / alcohol dehydrogenase: CFF01_09800.
* 3-Oxo-OPC8-CoA <=> OPC6-CoA. OPC6-CoA + Acetyl-CoA <=> CoA + 3-Oxo-OPC8-CoA (R07891, EC 2.3.1.16). Catalysed by acetyl-CoA acyltransferase: CFF01_00095, fadI.
* 3-Oxo-OPC6-CoA <=> OPC4-CoA. OPC4-CoA + Acetyl-CoA <=> CoA + 3-Oxo-OPC6-CoA (R07895, EC 2.3.1.16). Catalysed by acetyl-CoA acyltransferase: CFF01_00095, fadI.
* 3-Oxo-OPC4-CoA <=> (+)-7-Isojasmonic acid CoA. (+)-7-Isojasmonic acid CoA + Acetyl-CoA <=> CoA + 3-Oxo-OPC4-CoA (R07899, EC 2.3.1.16). Catalysed by acetyl-CoA acyltransferase: CFF01_00095, fadI.
* 2-Oxoglutarate <=> L-Glutamate. L-Glutamate + NADP+ + H2O <=> 2-Oxoglutarate + Ammonia + NADPH + H+ (R00248, EC 1.4.1.13). Catalysed by glutamate synthase (NADPH) large chain: CFF01_14255; glutamate synthase (NADPH) small chain: CFF01_14260.
* trans-Anhydromevalonate 5-phosphate <=> Isopentenyl phosphate. trans-Anhydromevalonate 5-phosphate <=> Isopentenyl phosphate + CO2 (R12895, EC 4.1.1.126). Catalysed by flavin prenyltransferase: CFF01_15810.
* Phosphoenolpyruvate <=> Pyruvate. ATP + Pyruvate <=> ADP + Phosphoenolpyruvate (R00200, EC 2.7.1.40). Catalysed by pyruvate kinase: pyk (CFF01_09075).
* 5-Aminopentanoate <=> 5-Oxopentanoate. 5-Aminopentanoate + 2-Oxoglutarate <=> 5-Oxopentanoate + L-Glutamate (R02274, EC 2.6.1.48). Catalysed by 4-aminobutyrate aminotransferase / (S)-3-amino-2-methylpropionate transaminase / 5-aminovalerate transaminase: gabT.
* 5-Oxopentanoate <=> Glutarate. 5-Oxopentanoate + NAD+ + H2O <=> Glutarate + NADH + H+ (R02401, EC 1.2.1.20). Catalysed by succinate-semialdehyde dehydrogenase / glutarate-semialdehyde dehydrogenase: gabD.
* Glutaryl-CoA <=> Crotonoyl-CoA. Glutaryl-CoA + Electron-transferring flavoprotein <=> Crotonoyl-CoA + Reduced electron-transferring flavoprotein + CO2 (R02488, EC 1.3.8.6). Catalysed by glutaryl-CoA dehydrogenase: CFF01_15015.
* Uridine <=> alpha-D-Ribose 1-phosphate. Uridine + Orthophosphate <=> Uracil + alpha-D-Ribose 1-phosphate (R01876, EC 2.4.2.3). Catalysed by uridine phosphorylase: CFF01_16700.
* UDP-glucose <=> UDP-glucuronate. UDP-glucose + H2O + 2 NAD+ <=> UDP-glucuronate + 2 NADH + 2 H+ (R00286, EC 1.1.1.22). Catalysed by UDPglucose 6-dehydrogenase: CFF01_12400.
* 5-Carboxy-2-pentenoyl-CoA <=> (3S)-3-Hydroxyadipyl-CoA. 5-Carboxy-2-pentenoyl-CoA + H2O <=> (3S)-3-Hydroxyadipyl-CoA (R06942, EC 4.2.1.17). Catalysed by enoyl-CoA hydratase: CFF01_02730; 3-hydroxyacyl-CoA dehydrogenase / enoyl-CoA hydratase / 3-hydroxybutyryl-CoA epimerase: fadJ; 3-hydroxyacyl-CoA dehydrogenase / enoyl-CoA hydratase / 3-hydroxybutyryl-CoA epimerase / enoyl-CoA isomerase: fadB.
* (3S)-3-Hydroxyadipyl-CoA <=> 3-Oxoadipyl-CoA. (3S)-3-Hydroxyadipyl-CoA + NAD+ <=> 3-Oxoadipyl-CoA + NADH + H+ (R06941, EC 1.1.1.35). Catalysed by 3-hydroxyacyl-CoA dehydrogenase / enoyl-CoA hydratase / 3-hydroxybutyryl-CoA epimerase: fadJ; 3-hydroxyacyl-CoA dehydrogenase / enoyl-CoA hydratase / 3-hydroxybutyryl-CoA epimerase / enoyl-CoA isomerase: fadB.
* 3-Oxoadipyl-CoA <=> Succinyl-CoA. Succinyl-CoA + Acetyl-CoA <=> CoA + 3-Oxoadipyl-CoA (R00829, EC 2.3.1.16). Catalysed by acetyl-CoA acyltransferase: CFF01_00095, fadI.
* Coproporphyrin III <=> Fe-coproporphyrin III. Fe-coproporphyrin III + 2 H+ <=> Coproporphyrin III + Fe2+ (R11329, EC 4.99.1.9). Catalysed by protoporphyrin/coproporphyrin ferrochelatase: CFF01_08080, CFF01_13685.
* 3-Hydroxy-L-kynurenine <=> 3-Hydroxyanthranilate. 3-Hydroxy-L-kynurenine + H2O <=> 3-Hydroxyanthranilate + L-Alanine (R02668, EC 3.7.1.3). Catalysed by kynureninase: CFF01_17580.
* Oxaloacetate <=> L-Aspartate. L-Aspartate + 2-Oxoglutarate <=> Oxaloacetate + L-Glutamate (R00355, EC 2.6.1.1). Catalysed by aspartate aminotransferase: CFF01_09580.
* Pyruvate <=> L-Alanine. L-Alanine + 2-Oxoglutarate <=> Pyruvate + L-Glutamate (R00258, EC 2.6.1.2). Catalysed by alanine-synthesizing transaminase: CFF01_09780.
* N-Acetyl-L-citrulline <=> L-Citrulline. N-Acetyl-L-citrulline + H2O <=> Acetate + L-Citrulline (R09107, EC 3.5.1.16). Catalysed by acetylornithine deacetylase: CFF01_01015.
* Anthraniloyl-CoA <=> 2-Methylquinolin-4-ol. Anthraniloyl-CoA + 2 Malonyl-CoA <=> 2-Methylquinolin-4-ol + 3 CO2 + 3 CoA (R12049, EC 2.3.1.-). Catalysed by acyl carrier protein: CFF01_11320, CFF01_17260, CFF01_17265.
* Indoleglycerol phosphate <=> Indole. Indoleglycerol phosphate <=> Indole + D-Glyceraldehyde 3-phosphate (R02340, EC 4.2.1.20). Catalysed by tryptophan synthase alpha chain: CFF01_07935; tryptophan synthase beta chain: trpB.
* Acetate <=> Acetyl-CoA. ATP + Acetate + CoA <=> AMP + Diphosphate + Acetyl-CoA (R00235, EC 6.2.1.1). Catalysed by acetyl-CoA synthetase: acs (CFF01_11655).
* 5,10-Methylenetetrahydrofolate <=> 5-Methyltetrahydrofolate. 5-Methyltetrahydrofolate + NAD+ <=> 5,10-Methylenetetrahydrofolate + NADH + H+ (R07168, EC 1.5.1.54). Catalysed by methylenetetrahydrofolate reductase (NADH): metF (CFF01_02495).
* Thiamin monophosphate <=> Thiamine. Thiamin monophosphate + H2O <=> Thiamine + Orthophosphate (R02135, EC 3.1.3.1, 3.1.3.100). Catalysed by alkaline phosphatase: CFF01_13600, CFF01_13605, CFF01_15985; ribosome biogenesis GTPase / thiamine phosphate phosphatase: CFF01_02675.
* E-Phenylitaconyl-CoA <=> (2S)-[(R)-Hydroxy(phenyl)methyl]succinyl-CoA. E-Phenylitaconyl-CoA + H2O <=> (2S)-[(R)-Hydroxy(phenyl)methyl]succinyl-CoA (R05599, EC 4.2.1.180). Catalysed by (E)-benzylidenesuccinyl-CoA hydratase: CFF01_02735.
* Starch <=> Maltodextrin. Starch + n H2O <=> (n+1) Maltodextrin (R11261, EC 3.2.1.68). Catalysed by isoamylase: glgX (CFF01_13545).
* L-Threonine <=> 2-Oxobutanoate. L-Threonine <=> 2-Oxobutanoate + Ammonia (R00996, EC 4.3.1.19). Catalysed by threonine dehydratase: ilvA (CFF01_01430).
* (Gal)1 (GlcNAc)2 (S)1 <=> (Gal)1 (GlcNAc)1 (S)1. G13074 + H2O <=> G01391 + N-Acetyl-D-glucosamine (R07809, EC 3.2.1.52). Catalysed by hexosaminidase: CFF01_13820.
* (Gal)1 (GlcNAc)2 (S)2 <=> (Gal)1 (GlcNAc)1 (S)1. G13073 + H2O <=> G01391 + N-Acetyl-D-glucosamine 6-sulfate (R07810, EC 3.2.1.52). Catalysed by hexosaminidase: CFF01_13820.
* L-Tryptophan <=> 7-Chloro-L-tryptophan. L-Tryptophan + FADH2 + Cl- + Oxygen + H+ <=> 7-Chloro-L-tryptophan + FAD + 2 H2O (R09570, EC 1.14.19.9). Catalysed by tryptophan 7-halogenase: CFF01_13830.
* Ammonia <=> L-Glutamine. ATP + L-Glutamate + Ammonia <=> ADP + Orthophosphate + L-Glutamine (R00253, EC 6.3.1.2). Catalysed by glutamine synthetase: CFF01_14525, glnA (CFF01_17570).
* (2R)-3-Sulfolactate <=> 3-Sulfopyruvate. (2R)-3-Sulfolactate + NAD+ <=> 3-Sulfopyruvate + NADH + H+ (R07136, EC 1.1.1.37). Catalysed by malate dehydrogenase: CFF01_15170.
* 3-Oxopropanoate <=> Acetyl-CoA. 3-Oxopropanoate + CoA + NAD+ <=> Acetyl-CoA + CO2 + NADH + H+ (R00705, EC 1.2.1.18, 1.2.1.27). Catalysed by malonate-semialdehyde dehydrogenase (acetylating) / methylmalonate-semialdehyde dehydrogenase: mmsA (CFF01_11010), mmsA (CFF01_14560).
* 3-Oxopropanoate <=> Acetyl-CoA. 3-Oxopropanoate + CoA + NADP+ <=> Acetyl-CoA + CO2 + NADPH + H+ (R00706, EC 1.2.1.18). Catalysed by malonate-semialdehyde dehydrogenase (acetylating) / methylmalonate-semialdehyde dehydrogenase: mmsA.
* O-Phospho-L-homoserine <=> L-Threonine. O-Phospho-L-homoserine + H2O <=> L-Threonine + Orthophosphate (R01466, EC 4.2.3.1). Catalysed by threonine synthase: CFF01_13995.
* Reduced FMN <=> FMN. Reduced FMN + NAD+ <=> FMN + NADH + H+ (R05705, EC 1.5.1.41). Catalysed by NAD(P)H-flavin reductase: CFF01_01775.
* 5-Carboxymethyl-2-hydroxymuconate <=> 5-Carboxy-2-oxohept-3-enedioate (R04379, EC 5.3.3.10). Catalysed by 5-carboxymethyl-2-hydroxymuconate isomerase: CFF01_11810.
* 1-Dephospho-KDO2-lipid A <=> 1-PEtN-KDO2-lipid A. Phosphatidylethanolamine + 1-Dephospho-KDO2-lipid A <=> Diacylglycerol + 1-PEtN-KDO2-lipid A (R12202, EC 2.7.8.43). Catalysed by lipid A ethanolaminephosphotransferase: CFF01_09120.
* L-Serine <=> Pyruvate. L-Serine <=> Pyruvate + Ammonia (R00220, EC 4.3.1.17, 4.3.1.19). Catalysed by L-serine dehydratase: CFF01_03550, CFF01_11220; threonine dehydratase: ilvA.

Name of this pathway: Metabolic pathways - Shewanella marisflavi
KEGG pathway smav01100
